One subsystem of SRR9206405.asm1 (Gibbons-Lab/2021_microbiome_course_data), a genome-scale metabolic model of an organism or community that the file does not name: 4 reactions and 1 gene.
The model file names no subsystems; reactions are grouped by the subsystem or pathway that their identifiers have in BiGG, VMH, KEGG or MetaCyc, so a group may be only a fragment of its pathway.

1. Hydroxymethylglutaryl CoA reductase, EC 1.1.1.34
   Coenzyme A + R Mevalonate + 2 Nicotinamide adenine dinucleotide phosphate <=> 2 H+ + Hydroxymethylglutaryl CoA + 2 Nicotinamide adenine dinucleotide phosphate - reduced  (cytosol)

2. Mevalonate kinase  atp, EC 2.7.1.36
   ATP + R Mevalonate => R 5 Phosphomevalonate + ADP + H+  (cytosol)
   Genes: k141_43_288

3. Phosphomevalonate kinase, EC 2.7.4.2
   R 5 Phosphomevalonate + ATP => R 5 Diphosphomevalonate + ADP  (cytosol)

4. Diphosphomevalonate decarboxylase, EC 4.1.1.33
   R 5 Diphosphomevalonate + ATP => ADP + CO2 + Isopentenyl diphosphate + Phosphate  (cytosol)

Subsystem: Sterol Biosynthesis